Oxidative phosphorylation in Homo sapiens
Subsystem of blankName (saracardoso/Metabolic_Models), a genome-scale metabolic model of Homo sapiens. It holds 10 reactions and 100 genes.

- H2O + PPi -> H+ + 2 Pi in the endoplasmic reticulum. MAR03975 (EC 3.6.1.1), encoded by LHPP or PPA2 or PRUNE1 or PPA1. PMID 10542310, 16300924. Rhea 24577, 24576; KEGG R00004; MetaNetX MNXR100808. Closed in the default model.
- H2O + PPi -> H+ + 2 Pi in the cytosol. MAR03977 (EC 3.6.1.1), encoded by LHPP or PPA2 or PRUNE1 or PPA1. PMID 10542310, 16300924. Rhea 24577, 24576; KEGG R00004; MetaNetX MNXR100808. Closed in the default model.
- H2O + PPi -> H+ + 2 Pi in the peroxisome. MAR03979 (EC 3.6.1.1), encoded by LHPP or PPA2 or PRUNE1 or PPA1. PMID 10542310, 16300924. Rhea 24577, 24576; KEGG R00004; MetaNetX MNXR100808. Closed in the default model.
- FADH2 + ubiquinone <-> FAD + ubiquinol in the mitochondria. MAR06911 (EC 1.5.5.1), encoded by ETFB or ETFA or SDHC or ETFDH.
- H2O + PPi -> H+ + 2 Pi in the mitochondria. MAR06912 (EC 3.6.1.1), encoded by LHPP or PPA2 or PRUNE1 or PPA1. PMID 10542310, 16300924. Rhea 24577, 24576; KEGG R00004; MetaNetX MNXR100808. Closed in the default model.
- ADP [mitochondria] + Pi [mitochondria] + 3 H+ [inner mitochondria] -> ATP [mitochondria] + 2 H+ [mitochondria] + H2O [mitochondria]. MAR06916 (EC 3.6.1.3, 3.6.1.5, 3.6.3.1, 3.6.3.10, 3.6.3.14, 3.6.3.8, 3.6.3.9, 3.6.4.3, 3.6.4.4, 3.6.4.6, 3.6.4.12, 3.6.4.13), encoded by ATP5F1D and ATP5F1B and ATP5PB and ATP5F1E and ATP5MC2 and ATP5F1A and ATP5MC3 and ATP5PF and ATP5MJ and ATP5MC1 and ATP5F1C and ATP5MG and ATP5PD and ATP5ME and ATP5MK and MT-ATP6 and MT-ATP8 and ATP5MF and ATP5PO. PMID 2687158. KEGG R00086; MetaNetX MNXR96131, MNXR96136.
- 5 H+ [mitochondria] + NADH [mitochondria] + ubiquinone [mitochondria] -> NAD+ [mitochondria] + ubiquinol [mitochondria] + 4 H+ [inner mitochondria]. MAR06921 (EC 1.6.5.3), encoded by NDUFAB1 and NDUFS1 and NDUFB4 and NDUFB2 and NDUFB7 and NDUFC1 and NDUFS8 and NDUFS7 and NDUFB3 and NDUFA8 and NDUFA1 and NDUFA5 and NDUFA10 and NDUFA2 and NDUFB5 and NDUFA9 and NDUFB10 and NDUFS6 and NDUFB11 and NDUFB9 and NDUFC2 and NDUFS2 and NDUFV3 and NDUFS4 and NDUFB6 and NDUFB8 and NDUFV1 and NDUFS5 and NDUFA3 and NDUFA11 and NDUFV2 and NDUFB1 and NDUFA12 and NDUFA6 and NDUFA13 and COXFA4 and MT-ND6 and MT-ND2 and MT-ND5 and MT-ND3 and MT-ND4 and MT-ND1 and MT-ND4L and NDUFS3. PMID 8443209. KEGG R02163; MetaNetX MNXR101870.
- 4 ferrocytochrome C [mitochondria] + 8 H+ [mitochondria] + O2 [mitochondria] -> 4 ferricytochrome C [mitochondria] + 2 H2O [mitochondria] + 4 H+ [inner mitochondria]. MAR06914 (EC 1.9.3.1), encoded by COX6A1 and COX7A2 and COX6B1 and COX7C and COX4I2 and COX4I1 and COX7B and COX5B and COX6A2 and COX6B2 and COX7A1 and COX6C and COX7B2 and COX8A and COX5A and COX8C and MT-CO2 and MT-CO1 and MT-CO3. PMID 3030416. KEGG R00081; MetaNetX MNXR106380. Closed in the default model.
- 2 ferricytochrome C [mitochondria] + 2 H+ [mitochondria] + ubiquinol [mitochondria] -> 2 ferrocytochrome C [mitochondria] + ubiquinone [mitochondria] + 4 H+ [inner mitochondria]. MAR06918 (EC 1.10.2.2), encoded by UQCRC1 and UQCR11 and UQCRC2 and UQCRB and UQCRQ and UQCRFS1 and UQCRH and CYC1 and UQCR10 and MT-CYB. PMID 459885. KEGG R02161; MetaNetX MNXR107339.
- 4 ferrocytochrome C [mitochondria] + 7.92 H+ [mitochondria] + O2 [mitochondria] -> 4 ferricytochrome C [mitochondria] + 1.96 H2O [mitochondria] + 0.02 O2- [mitochondria] + 4 H+ [inner mitochondria]. CYOOm3i, encoded by COX6A1 and COX7A2 and COX6B1 and COX7C and COX4I2 and COX4I1 and COX7B and COX5B and COX6A2 and COX6B2 and COX7A1 and COX6C and COX7B2 and COX8A and COX5A and COX8C and MT-CO2 and MT-CO1 and MT-CO3.

Genes: LHPP, PPA2, PRUNE1, PPA1, ETFB, ETFA, SDHC, ETFDH, COX6A1, COX7A2, COX6B1, COX7C, COX4I2, COX4I1, COX7B, COX5B, COX6A2, COX6B2, COX7A1, COX6C, COX7B2, COX8A, COX5A, COX8C, MT-CO2, MT-CO1, MT-CO3, ATP5F1D, ATP5F1B, ATP5PB, ATP5F1E, ATP5MC2, ATP5F1A, ATP5MC3, ATP5PF, ATP5MJ, ATP5MC1, ATP5F1C, ATP5MG, ATP5PD, ATP5ME, ATP5MK, MT-ATP6, MT-ATP8, ATP5MF, ATP5PO, UQCRC1, UQCR11, UQCRC2, UQCRB, UQCRQ, UQCRFS1, UQCRH, CYC1, UQCR10, MT-CYB, NDUFAB1, NDUFS1, NDUFB4, NDUFB2, NDUFB7, NDUFC1, NDUFS8, NDUFS7, NDUFB3, NDUFA8, NDUFA1, NDUFA5, NDUFA10, NDUFA2, NDUFB5, NDUFA9, NDUFB10, NDUFS6, NDUFB11, NDUFB9, NDUFC2, NDUFS2, NDUFV3, NDUFS4, NDUFB6, NDUFB8, NDUFV1, NDUFS5, NDUFA3, NDUFA11, NDUFV2, NDUFB1, NDUFA12, NDUFA6, NDUFA13, COXFA4, MT-ND6, MT-ND2, MT-ND5, MT-ND3, MT-ND4, MT-ND1, MT-ND4L, NDUFS3